# Biosynthesis of secondary metabolites - Nocardioides piscis (part 1 of 2)
KEGG pathway npi01110
Organism: Nocardioides piscis (Prokaryotes > Bacteria > Actinomycetota > Nocardioides)
Genes are placed on KEGG's reference pathway by orthology. The organism may not use every step.
Class: Pathway map

Valine/isoleucine biosynthesis, pyruvate => valine / 2-oxobutanoate => isoleucine (module M00019, complete in this genome)
1) Pyruvate <=> (S)-2-Acetolactate. (S)-2-Acetolactate + CO2 <=> 2 Pyruvate (R00226, EC 2.2.1.6). Catalysed by acetolactate synthase I/II/III large subunit: G7071_18005; acetolactate synthase I/III small subunit: ilvN (G7071_18000).
2) (S)-2-Acetolactate <=> 3-Hydroxy-3-methyl-2-oxobutanoic acid (R05071, EC 1.1.1.86). Catalysed by ketol-acid reductoisomerase: ilvC (G7071_17995).
3) 3-Hydroxy-3-methyl-2-oxobutanoic acid <=> (R)-2,3-Dihydroxy-3-methylbutanoate. (R)-2,3-Dihydroxy-3-methylbutanoate + NADP+ <=> 3-Hydroxy-3-methyl-2-oxobutanoic acid + NADPH + H+ (R04440, EC 1.1.1.86). Catalysed by ketol-acid reductoisomerase: ilvC.
  Alternative to steps 2-3: (S)-2-Acetolactate => (R)-2,3-Dihydroxy-3-methylbutanoate. (R)-2,3-Dihydroxy-3-methylbutanoate + NADP+ <=> (S)-2-Acetolactate + NADPH + H+ (R04439, EC 1.1.1.86). Catalysed by ketol-acid reductoisomerase: ilvC.
4) (R)-2,3-Dihydroxy-3-methylbutanoate <=> 3-Methyl-2-oxobutanoic acid. (R)-2,3-Dihydroxy-3-methylbutanoate <=> 3-Methyl-2-oxobutanoic acid + H2O (R04441, EC 4.2.1.9). Catalysed by dihydroxy-acid dehydratase: ilvD (G7071_18025).
5) 3-Methyl-2-oxobutanoic acid <=> L-Valine. L-Valine + 2-Oxoglutarate <=> 3-Methyl-2-oxobutanoic acid + L-Glutamate (R01214, EC 2.6.1.42). Catalysed by branched-chain amino acid aminotransferase: G7071_13375, G7071_17930.
6) New starting compound: 2-Oxobutanoate <=> (S)-2-Aceto-2-hydroxybutanoate. Pyruvate + 2-Oxobutanoate <=> (S)-2-Aceto-2-hydroxybutanoate + CO2 (R08648, EC 2.2.1.6). Catalysed by acetolactate synthase I/II/III large subunit: G7071_18005; acetolactate synthase I/III small subunit: ilvN.
7) (S)-2-Aceto-2-hydroxybutanoate <=> (R)-3-Hydroxy-3-methyl-2-oxopentanoate (R05069, EC 1.1.1.86). Catalysed by ketol-acid reductoisomerase: ilvC.
8) (R)-3-Hydroxy-3-methyl-2-oxopentanoate <=> (R)-2,3-Dihydroxy-3-methylpentanoate. (R)-2,3-Dihydroxy-3-methylpentanoate + NADP+ <=> (R)-3-Hydroxy-3-methyl-2-oxopentanoate + NADPH + H+ (R05068, EC 1.1.1.86). Catalysed by ketol-acid reductoisomerase: ilvC.
9) (R)-2,3-Dihydroxy-3-methylpentanoate <=> (S)-3-Methyl-2-oxopentanoic acid. (R)-2,3-Dihydroxy-3-methylpentanoate <=> (S)-3-Methyl-2-oxopentanoic acid + H2O (R05070, EC 4.2.1.9). Catalysed by dihydroxy-acid dehydratase: ilvD.
10) (S)-3-Methyl-2-oxopentanoic acid <=> L-Isoleucine. L-Isoleucine + 2-Oxoglutarate <=> (S)-3-Methyl-2-oxopentanoic acid + L-Glutamate (R02199, EC 2.6.1.42). Catalysed by branched-chain amino acid aminotransferase: G7071_13375, G7071_17930.

Histidine biosynthesis, PRPP => histidine (module M00026, complete in this genome)
1) 5-Phospho-alpha-D-ribose 1-diphosphate <=> 1-(5-Phospho-D-ribosyl)-ATP. 1-(5-Phospho-D-ribosyl)-ATP + Diphosphate <=> ATP + 5-Phospho-alpha-D-ribose 1-diphosphate (R01071, EC 2.4.2.17). Catalysed by ATP phosphoribosyltransferase: G7071_14170.
2) 1-(5-Phospho-D-ribosyl)-ATP <=> Phosphoribosyl-AMP. 1-(5-Phospho-D-ribosyl)-ATP + H2O <=> Phosphoribosyl-AMP + Diphosphate (R04035, EC 3.6.1.31). Catalysed by phosphoribosyl-ATP pyrophosphohydrolase: G7071_14165.
3) Phosphoribosyl-AMP <=> 5-(5-Phospho-D-ribosylaminoformimino)-1-(5-phosphoribosyl)-imidazole-4-carboxamide. Phosphoribosyl-AMP + H2O <=> 5-(5-Phospho-D-ribosylaminoformimino)-1-(5-phosphoribosyl)-imidazole-4-carboxamide (R04037, EC 3.5.4.19). Catalysed by phosphoribosyl-AMP cyclohydrolase: hisI (G7071_13380).
4) 5-(5-Phospho-D-ribosylaminoformimino)-1-(5-phosphoribosyl)-imidazole-4-carboxamide <=> N-(5'-Phospho-D-1'-ribulosylformimino)-5-amino-1-(5''-phospho-D-ribosyl)-4-imidazolecarboxamide (R04640, EC 5.3.1.16). Catalysed by phosphoribosyl isomerase A: priA (G7071_16580).
5) N-(5'-Phospho-D-1'-ribulosylformimino)-5-amino-1-(5''-phospho-D-ribosyl)-4-imidazolecarboxamide <=> D-erythro-1-(Imidazol-4-yl)glycerol 3-phosphate. N-(5'-Phospho-D-1'-ribulosylformimino)-5-amino-1-(5''-phospho-D-ribosyl)-4-imidazolecarboxamide + L-Glutamine <=> D-erythro-1-(Imidazol-4-yl)glycerol 3-phosphate + 1-(5'-Phosphoribosyl)-5-amino-4-imidazolecarboxamide + L-Glutamate (R04558, EC 4.3.2.10). Catalysed by imidazole glycerol-phosphate synthase subunit HisF: hisF (G7071_16575); imidazole glycerol-phosphate synthase subunit HisH: hisH (G7071_16610).
6) D-erythro-1-(Imidazol-4-yl)glycerol 3-phosphate <=> 3-(Imidazol-4-yl)-2-oxopropyl phosphate. D-erythro-1-(Imidazol-4-yl)glycerol 3-phosphate <=> 3-(Imidazol-4-yl)-2-oxopropyl phosphate + H2O (R03457, EC 4.2.1.19). Catalysed by imidazoleglycerol-phosphate dehydratase: hisB (G7071_16615).
7) 3-(Imidazol-4-yl)-2-oxopropyl phosphate <=> L-Histidinol phosphate. L-Histidinol phosphate + 2-Oxoglutarate <=> 3-(Imidazol-4-yl)-2-oxopropyl phosphate + L-Glutamate (R03243, EC 2.6.1.9). Catalysed by histidinol-phosphate aminotransferase: hisC (G7071_06065), G7071_16620.
8) L-Histidinol phosphate <=> L-Histidinol. L-Histidinol phosphate + H2O <=> L-Histidinol + Orthophosphate (R03013, EC 3.1.3.15). Catalysed by histidinol-phosphatase: hisN (G7071_10865).
9) L-Histidinol <=> L-Histidinal. L-Histidinol + NAD+ <=> L-Histidinal + NADH + H+ (R03012, EC 1.1.1.23). Catalysed by histidinol dehydrogenase: hisD (G7071_16625).
10) L-Histidinal <=> L-Histidine. L-Histidinal + H2O + NAD+ <=> L-Histidine + NADH + H+ (R01163, EC 1.1.1.23). Catalysed by histidinol dehydrogenase: hisD.

dTDP-L-Rha biosynthesis, Glc-1P => dTDP-L-Rha (module M00793, complete in this genome)
1) D-Glucose 1-phosphate <=> dTDP-glucose. dTTP + D-Glucose 1-phosphate <=> Diphosphate + dTDP-glucose (R02328, EC 2.7.7.24). Catalysed by glucose-1-phosphate thymidylyltransferase: rfbA (G7071_07325).
2) dTDP-glucose <=> dTDP-4-oxo-6-deoxy-D-glucose. dTDP-glucose <=> dTDP-4-oxo-6-deoxy-D-glucose + H2O (R06513, EC 4.2.1.46). Catalysed by dTDP-glucose 4,6-dehydratase: rfbB (G7071_07310).
3) dTDP-4-oxo-6-deoxy-D-glucose <=> dTDP-4-dehydro-beta-L-rhamnose (R06514, EC 5.1.3.13). Catalysed by dTDP-4-dehydrorhamnose 3,5-epimerase/reductase: G7071_07305.
4) dTDP-4-dehydro-beta-L-rhamnose <=> dTDP-L-rhamnose. dTDP-L-rhamnose + NADP+ <=> dTDP-4-dehydro-beta-L-rhamnose + NADPH + H+ (R02777, EC 1.1.1.133). Catalysed by dTDP-4-dehydrorhamnose 3,5-epimerase/reductase: G7071_07305.

Riboflavin biosynthesis, plants and bacteria, GTP => riboflavin/FMN/FAD (module M00125, partly present)
1) GTP <=> 2,5-Diamino-6-(5-phospho-D-ribosylamino)pyrimidin-4(3H)-one. GTP + 4 H2O <=> Formate + 2,5-Diamino-6-(5-phospho-D-ribosylamino)pyrimidin-4(3H)-one + 2 Orthophosphate (R00425, EC 3.5.4.25). Catalysed by 3,4-dihydroxy 2-butanone 4-phosphate synthase / GTP cyclohydrolase II: G7071_14155.
2) 2,5-Diamino-6-(5-phospho-D-ribosylamino)pyrimidin-4(3H)-one <=> 5-Amino-6-(5'-phosphoribosylamino)uracil. 2,5-Diamino-6-(5-phospho-D-ribosylamino)pyrimidin-4(3H)-one + H2O <=> 5-Amino-6-(5'-phosphoribosylamino)uracil + Ammonia (R03459, EC 3.5.4.26). Catalysed by diaminohydroxyphosphoribosylaminopyrimidine deaminase / 5-amino-6-(5-phosphoribosylamino)uracil reductase: ribD (G7071_14145).
3) 5-Amino-6-(5'-phosphoribosylamino)uracil <=> 5-Amino-6-(5'-phospho-D-ribitylamino)uracil. 5-Amino-6-(5'-phospho-D-ribitylamino)uracil + NADP+ <=> 5-Amino-6-(5'-phosphoribosylamino)uracil + NADPH + H+ (R03458, EC 1.1.1.193). Catalysed by diaminohydroxyphosphoribosylaminopyrimidine deaminase / 5-amino-6-(5-phosphoribosylamino)uracil reductase: ribD.
4) 5-Amino-6-(5'-phospho-D-ribitylamino)uracil <=> 5-Amino-6-(1-D-ribitylamino)uracil. Reaction R07280. No gene is listed for this step.
5) New starting compound: D-Ribulose 5-phosphate <=> L-3,4-Dihydroxybutan-2-one 4-phosphate. D-Ribulose 5-phosphate <=> L-3,4-Dihydroxybutan-2-one 4-phosphate + Formate (R07281, EC 4.1.99.12). Catalysed by 3,4-dihydroxy 2-butanone 4-phosphate synthase / GTP cyclohydrolase II: G7071_14155.
6) 5-Amino-6-(1-D-ribitylamino)uracil + L-3,4-Dihydroxybutan-2-one 4-phosphate <=> 6,7-Dimethyl-8-(D-ribityl)lumazine. 5-Amino-6-(1-D-ribitylamino)uracil + L-3,4-Dihydroxybutan-2-one 4-phosphate <=> 6,7-Dimethyl-8-(D-ribityl)lumazine + 2 H2O + Orthophosphate (R04457, EC 2.5.1.78). Catalysed by 6,7-dimethyl-8-ribityllumazine synthase: G7071_14160.
7) 6,7-Dimethyl-8-(D-ribityl)lumazine <=> Riboflavin. 2 6,7-Dimethyl-8-(D-ribityl)lumazine <=> Riboflavin + 5-Amino-6-(1-D-ribitylamino)uracil (R00066, EC 2.5.1.9). Catalysed by riboflavin synthase: G7071_14150.
8) Riboflavin <=> FMN. ATP + Riboflavin <=> ADP + FMN (R00549, EC 2.7.1.26). Catalysed by riboflavin kinase / FMN adenylyltransferase: G7071_17355.
9) FMN <=> FAD. ATP + FMN <=> Diphosphate + FAD (R00161, EC 2.7.7.2). Catalysed by riboflavin kinase / FMN adenylyltransferase: G7071_17355.

Heme biosynthesis, plants and bacteria, glutamate => heme (module M00121, partly present)
1) L-Glutamate <=> L-Glutamyl-tRNA(Glu). tRNA(Glu) + L-Glutamate + ATP <=> L-Glutamyl-tRNA(Glu) + Diphosphate + AMP (R05578, EC 6.1.1.17). Catalysed by glutamyl-tRNA synthetase: G7071_17830.
2) L-Glutamyl-tRNA(Glu) <=> (S)-4-Amino-5-oxopentanoate. L-Glutamyl-tRNA(Glu) + NADPH + H+ <=> (S)-4-Amino-5-oxopentanoate + tRNA(Glu) + NADP+ (R04109, EC 1.2.1.70). Catalysed by glutamyl-tRNA reductase: G7071_02710.
3) (S)-4-Amino-5-oxopentanoate <=> 5-Aminolevulinate. Reaction R02272. No gene is listed for this step.
4) 5-Aminolevulinate <=> Porphobilinogen. 2 5-Aminolevulinate <=> Porphobilinogen + 2 H2O (R00036, EC 4.2.1.24). Catalysed by porphobilinogen synthase: hemB (G7071_02695).
5) Porphobilinogen <=> Hydroxymethylbilane. 4 Porphobilinogen + H2O <=> Hydroxymethylbilane + 4 Ammonia (R00084, EC 2.5.1.61). Catalysed by hydroxymethylbilane synthase: hemC (G7071_02705).
6) Hydroxymethylbilane <=> Uroporphyrinogen III. Hydroxymethylbilane <=> Uroporphyrinogen III + H2O (R03165, EC 4.2.1.75). Catalysed by uroporphyrinogen-III synthase: G7071_07555; uroporphyrinogen III methyltransferase / synthase: G7071_02700.
7) Uroporphyrinogen III <=> Coproporphyrinogen III. Uroporphyrinogen III <=> Coproporphyrinogen III + 4 CO2 (R03197, EC 4.1.1.37). Catalysed by uroporphyrinogen decarboxylase: hemE (G7071_01530).
8) Coproporphyrinogen III <=> Protoporphyrinogen IX. Reaction R03220 or R06895. No gene is listed for this step.
9) Protoporphyrinogen IX <=> Protoporphyrin. Protoporphyrinogen IX + 3 Oxygen <=> Protoporphyrin + 3 Hydrogen peroxide (R03222, EC 1.3.3.4). Catalysed by protoporphyrinogen/coproporphyrinogen III oxidase: hemG (G7071_01515), hemG (G7071_10420).
10) Protoporphyrin <=> Heme. Protoporphyrin + Fe2+ <=> Heme + 2 H+ (R00310, EC 4.98.1.1). Catalysed by protoporphyrin/coproporphyrin ferrochelatase: G7071_13790.

Menaquinone biosynthesis, chorismate (+ polyprenyl-PP) => menaquinol (module M00116, partly present)
1) Chorismate <=> Isochorismate (R01717, EC 5.4.4.2). Catalysed by menaquinone-specific isochorismate synthase: G7071_02600.
2) Isochorismate <=> 2-Succinyl-5-enolpyruvyl-6-hydroxy-3-cyclohexene-1-carboxylate. Isochorismate + 2-Oxoglutarate <=> 2-Succinyl-5-enolpyruvyl-6-hydroxy-3-cyclohexene-1-carboxylate + CO2 (R08165, EC 2.2.1.9). Catalysed by 2-succinyl-5-enolpyruvyl-6-hydroxy-3-cyclohexene-1-carboxylate synthase: menD (G7071_02620).
3) 2-Succinyl-5-enolpyruvyl-6-hydroxy-3-cyclohexene-1-carboxylate <=> (1R,6R)-6-Hydroxy-2-succinylcyclohexa-2,4-diene-1-carboxylate. Reaction R08166. No gene is listed for this step.
4) (1R,6R)-6-Hydroxy-2-succinylcyclohexa-2,4-diene-1-carboxylate <=> 2-Succinylbenzoate. 2-Succinylbenzoate + H2O <=> (1R,6R)-6-Hydroxy-2-succinylcyclohexa-2,4-diene-1-carboxylate (R04031, EC 4.2.1.113). Catalysed by o-succinylbenzoate synthase: G7071_02625.
5) 2-Succinylbenzoate <=> 2-Succinylbenzoyl-CoA. ATP + 2-Succinylbenzoate + CoA <=> AMP + Diphosphate + 2-Succinylbenzoyl-CoA (R04030, EC 6.2.1.26). Catalysed by o-succinylbenzoate---CoA ligase: G7071_02630.
6) 2-Succinylbenzoyl-CoA <=> 1,4-Dihydroxy-2-naphthoyl-CoA. 2-Succinylbenzoyl-CoA <=> 1,4-Dihydroxy-2-naphthoyl-CoA + H2O (R07263, EC 4.1.3.36). Catalysed by naphthoate synthase: G7071_04335, G7071_05770.
7) 1,4-Dihydroxy-2-naphthoyl-CoA <=> 1,4-Dihydroxy-2-naphthoate. Reaction R07262. No gene is listed for this step.
8) 1,4-Dihydroxy-2-naphthoate + all-trans-Polyprenyl diphosphate <=> Demethylmenaquinol. all-trans-Polyprenyl diphosphate + 1,4-Dihydroxy-2-naphthoate <=> Demethylmenaquinol + Diphosphate + CO2 (R10757, EC 2.5.1.74). Catalysed by 1,4-dihydroxy-2-naphthoate polyprenyltransferase: G7071_02645.
9) Demethylmenaquinol <=> Menaquinol. Demethylmenaquinol + S-Adenosyl-L-methionine <=> Menaquinol + S-Adenosyl-L-homocysteine (R09736, EC 2.1.1.163). Catalysed by demethylmenaquinone methyltransferase / 2-methoxy-6-polyprenyl-1,4-benzoquinol methylase: G7071_02590.

Shikimate pathway, phosphoenolpyruvate + erythrose-4P => chorismate (module M00022, partly present)
1) Phosphoenolpyruvate + D-Erythrose 4-phosphate <=> 2-Dehydro-3-deoxy-D-arabino-heptonate 7-phosphate. Phosphoenolpyruvate + D-Erythrose 4-phosphate + H2O <=> 2-Dehydro-3-deoxy-D-arabino-heptonate 7-phosphate + Orthophosphate (R01826, EC 2.5.1.54). Catalysed by 3-deoxy-7-phosphoheptulonate synthase: G7071_16905.
2) 2-Dehydro-3-deoxy-D-arabino-heptonate 7-phosphate <=> 3-Dehydroquinate. 2-Dehydro-3-deoxy-D-arabino-heptonate 7-phosphate <=> 3-Dehydroquinate + Orthophosphate (R03083, EC 4.2.3.4). Catalysed by 3-dehydroquinate synthase: G7071_16205.
3) 3-Dehydroquinate <=> 3-Dehydroshikimate. 3-Dehydroquinate <=> 3-Dehydroshikimate + H2O (R03084, EC 4.2.1.10). Catalysed by 3-dehydroquinate dehydratase II: G7071_16200.
4) 3-Dehydroshikimate <=> Shikimate. Reaction R02413. No gene is listed for this step.
5) Shikimate <=> Shikimate 3-phosphate. ATP + Shikimate <=> ADP + Shikimate 3-phosphate (R02412, EC 2.7.1.71). Catalysed by shikimate kinase: G7071_16210.
6) Shikimate 3-phosphate <=> 5-O-(1-Carboxyvinyl)-3-phosphoshikimate. Phosphoenolpyruvate + Shikimate 3-phosphate <=> Orthophosphate + 5-O-(1-Carboxyvinyl)-3-phosphoshikimate (R03460, EC 2.5.1.19). Catalysed by 3-phosphoshikimate 1-carboxyvinyltransferase: aroA (G7071_10880).
7) 5-O-(1-Carboxyvinyl)-3-phosphoshikimate <=> Chorismate. 5-O-(1-Carboxyvinyl)-3-phosphoshikimate <=> Chorismate + Orthophosphate (R01714, EC 4.2.3.5). Catalysed by chorismate synthase: aroC (G7071_16215).

Tryptophan biosynthesis, chorismate => tryptophan (module M00023, partly present)
1) Chorismate <=> Anthranilate. Chorismate + Ammonia <=> Anthranilate + Pyruvate + H2O (R00985, EC 4.1.3.27). Catalysed by anthranilate synthase component II: G7071_06015. Alternatively: Chorismate + L-Glutamine <=> Anthranilate + Pyruvate + L-Glutamate (R00986, EC 4.1.3.27). Catalysed by anthranilate synthase component II: G7071_06015.
2) Anthranilate <=> N-(5-Phospho-D-ribosyl)anthranilate. N-(5-Phospho-D-ribosyl)anthranilate + Diphosphate <=> Anthranilate + 5-Phospho-alpha-D-ribose 1-diphosphate (R01073, EC 2.4.2.18). Catalysed by anthranilate phosphoribosyltransferase: trpD (G7071_17130).
3) N-(5-Phospho-D-ribosyl)anthranilate <=> 1-(2-Carboxyphenylamino)-1-deoxy-D-ribulose 5-phosphate (R03509, EC 5.3.1.24). Catalysed by phosphoribosyl isomerase A: priA.
4) 1-(2-Carboxyphenylamino)-1-deoxy-D-ribulose 5-phosphate <=> Indoleglycerol phosphate. 1-(2-Carboxyphenylamino)-1-deoxy-D-ribulose 5-phosphate <=> Indoleglycerol phosphate + CO2 + H2O (R03508, EC 4.1.1.48). Catalysed by indole-3-glycerol phosphate synthase: trpC (G7071_13400).
5) Indoleglycerol phosphate <=> L-Tryptophan. L-Serine + Indoleglycerol phosphate <=> L-Tryptophan + D-Glyceraldehyde 3-phosphate + H2O (R02722, EC 4.2.1.20). Catalysed by tryptophan synthase alpha chain: G7071_13410; tryptophan synthase beta chain: trpB (G7071_13405).

C5 isoprenoid biosynthesis, non-mevalonate pathway (module M00096, partly present)
1) D-Glyceraldehyde 3-phosphate + Pyruvate <=> 1-Deoxy-D-xylulose 5-phosphate. Pyruvate + D-Glyceraldehyde 3-phosphate <=> 1-Deoxy-D-xylulose 5-phosphate + CO2 (R05636, EC 2.2.1.7). Catalysed by 1-deoxy-D-xylulose-5-phosphate synthase: dxs (G7071_13925).
2) 1-Deoxy-D-xylulose 5-phosphate <=> 2-C-Methyl-D-erythritol 4-phosphate. Reaction R05688. No gene is listed for this step.
3) 2-C-Methyl-D-erythritol 4-phosphate <=> 4-(Cytidine 5'-diphospho)-2-C-methyl-D-erythritol. 2-C-Methyl-D-erythritol 4-phosphate + CTP <=> 4-(Cytidine 5'-diphospho)-2-C-methyl-D-erythritol + Diphosphate (R05633, EC 2.7.7.60). Catalysed by 2-C-methyl-D-erythritol 4-phosphate cytidylyltransferase: G7071_07475.
4) 4-(Cytidine 5'-diphospho)-2-C-methyl-D-erythritol <=> 2-Phospho-4-(cytidine 5'-diphospho)-2-C-methyl-D-erythritol. Reaction R05634. No gene is listed for this step.
5) 2-Phospho-4-(cytidine 5'-diphospho)-2-C-methyl-D-erythritol <=> 2-C-Methyl-D-erythritol 2,4-cyclodiphosphate. 2-Phospho-4-(cytidine 5'-diphospho)-2-C-methyl-D-erythritol <=> 2-C-Methyl-D-erythritol 2,4-cyclodiphosphate + CMP (R05637, EC 4.6.1.12). Catalysed by 2-C-methyl-D-erythritol 2,4-cyclodiphosphate synthase: G7071_07560.
6) 2-C-Methyl-D-erythritol 2,4-cyclodiphosphate <=> 1-Hydroxy-2-methyl-2-butenyl 4-diphosphate. 2-C-Methyl-D-erythritol 2,4-cyclodiphosphate + 2 Reduced ferredoxin <=> 1-Hydroxy-2-methyl-2-butenyl 4-diphosphate + H2O + 2 Oxidized ferredoxin (R08689, EC 1.17.7.1). Catalysed by (E)-4-hydroxy-3-methylbut-2-enyl-diphosphate synthase: ispG (G7071_17425). Alternatively: 1-Hydroxy-2-methyl-2-butenyl 4-diphosphate + H2O + Oxidized flavodoxin <=> 2-C-Methyl-D-erythritol 2,4-cyclodiphosphate + Reduced flavodoxin (R10859, EC 1.17.7.3). Catalysed by (E)-4-hydroxy-3-methylbut-2-enyl-diphosphate synthase: ispG.
7) 1-Hydroxy-2-methyl-2-butenyl 4-diphosphate <=> Isopentenyl diphosphate. 1-Hydroxy-2-methyl-2-butenyl 4-diphosphate + 2 Reduced ferredoxin + 2 H+ <=> Isopentenyl diphosphate + 2 Oxidized ferredoxin + H2O (R05884, EC 1.17.7.4). Catalysed by 4-hydroxy-3-methylbut-2-en-1-yl diphosphate reductase: G7071_00725.
8) Isopentenyl diphosphate <=> Dimethylallyl diphosphate. Reaction R01123. No gene is listed for this step.

Threonine biosynthesis, aspartate => homoserine => threonine (module M00018, partly present)
1) L-Aspartate <=> 4-Phospho-L-aspartate. ATP + L-Aspartate <=> ADP + 4-Phospho-L-aspartate (R00480, EC 2.7.2.4). Catalysed by aspartate kinase: G7071_03730.
2) 4-Phospho-L-aspartate <=> L-Aspartate 4-semialdehyde. Reaction R02291. No gene is listed for this step.
3) L-Aspartate 4-semialdehyde <=> L-Homoserine. L-Homoserine + NAD+ <=> L-Aspartate 4-semialdehyde + NADH + H+ (R01773, EC 1.1.1.3). Catalysed by homoserine dehydrogenase: G7071_11065. Alternatively: L-Homoserine + NADP+ <=> L-Aspartate 4-semialdehyde + NADPH + H+ (R01775, EC 1.1.1.3). Catalysed by homoserine dehydrogenase: G7071_11065.
4) L-Homoserine <=> O-Phospho-L-homoserine. ATP + L-Homoserine <=> ADP + O-Phospho-L-homoserine (R01771, EC 2.7.1.39). Catalysed by homoserine kinase: G7071_11075.
5) O-Phospho-L-homoserine <=> L-Threonine. O-Phospho-L-homoserine + H2O <=> L-Threonine + Orthophosphate (R01466, EC 4.2.3.1). Catalysed by threonine synthase: G7071_07725, G7071_11070.

Ornithine-ammonia cycle (module M00978, partly present)
1) Ammonia <=> L-Glutamine. ATP + L-Glutamate + Ammonia <=> ADP + Orthophosphate + L-Glutamine (R00253, EC 6.3.1.2). Catalysed by glutamine synthetase: glnA (G7071_12200), G7071_13005, glnA (G7071_13025), G7071_13030.
2) L-Glutamine <=> Carbamoyl phosphate. 2 ATP + L-Glutamine + HCO3- + H2O <=> 2 ADP + Orthophosphate + L-Glutamate + Carbamoyl phosphate (R00575, EC 6.3.5.5). Catalysed by carbamoyl-phosphate synthase large subunit: G7071_07135, carB (G7071_14035); carbamoyl-phosphate synthase small subunit: carA (G7071_14030).
3) Carbamoyl phosphate <=> L-Citrulline. Carbamoyl phosphate + L-Ornithine <=> Orthophosphate + L-Citrulline (R01398, EC 2.1.3.3). Catalysed by ornithine carbamoyltransferase: argF (G7071_14290).
4) L-Citrulline <=> N-(L-Arginino)succinate. ATP + L-Citrulline + L-Aspartate <=> AMP + Diphosphate + N-(L-Arginino)succinate (R01954, EC 6.3.4.5). Catalysed by argininosuccinate synthase: argG (G7071_14300).
5) N-(L-Arginino)succinate <=> L-Arginine. N-(L-Arginino)succinate <=> Fumarate + L-Arginine (R01086, EC 4.3.2.1). Catalysed by argininosuccinate lyase: argH (G7071_14305).
6) L-Arginine <=> CO2 + Ammonia. Reaction R13308. No gene is listed for this step.

Lysine biosynthesis, DAP aminotransferase pathway, aspartate => lysine (module M00527, partly present)
1) L-Aspartate <=> 4-Phospho-L-aspartate. Reaction R00480 (G7071_03730), as in step 1 of module M00018.
2) 4-Phospho-L-aspartate <=> L-Aspartate 4-semialdehyde. Reaction R02291. No gene is listed for this step.
3) L-Aspartate 4-semialdehyde <=> (2S,4S)-4-Hydroxy-2,3,4,5-tetrahydrodipicolinate. L-Aspartate 4-semialdehyde + Pyruvate <=> (2S,4S)-4-Hydroxy-2,3,4,5-tetrahydrodipicolinate + H2O (R10147, EC 4.3.3.7). Catalysed by 4-hydroxy-tetrahydrodipicolinate synthase: dapA (G7071_13150).
4) (2S,4S)-4-Hydroxy-2,3,4,5-tetrahydrodipicolinate <=> 2,3,4,5-Tetrahydrodipicolinate. Reaction R04198 or R04199. No gene is listed for this step.
5) 2,3,4,5-Tetrahydrodipicolinate <=> LL-2,6-Diaminoheptanedioate. Reaction R07613. No gene is listed for this step.
6) LL-2,6-Diaminoheptanedioate <=> meso-2,6-Diaminoheptanedioate (R02735, EC 5.1.1.7). Catalysed by diaminopimelate epimerase: G7071_01870.
7) meso-2,6-Diaminoheptanedioate <=> L-Lysine. meso-2,6-Diaminoheptanedioate <=> L-Lysine + CO2 (R00451, EC 4.1.1.20). Catalysed by diaminopimelate decarboxylase: lysA (G7071_11060).

Leucine biosynthesis, 2-oxoisovalerate => 2-oxoisocaproate (module M00432, partly present)
1) 3-Methyl-2-oxobutanoic acid + Acetyl-CoA <=> alpha-Isopropylmalate. alpha-Isopropylmalate + CoA <=> Acetyl-CoA + 3-Methyl-2-oxobutanoic acid + H2O (R01213, EC 2.3.3.13). Catalysed by 2-isopropylmalate synthase: leuA (G7071_11795), G7071_17910.
2) alpha-Isopropylmalate <=> (2R,3S)-3-Isopropylmalate. alpha-Isopropylmalate <=> 2-Isopropylmaleate + H2O (R03968, EC 4.2.1.33). Catalysed by 3-isopropylmalate/(R)-2-methylmalate dehydratase small subunit: leuD (G7071_17790). Then: (2R,3S)-3-Isopropylmalate <=> 2-Isopropylmaleate + H2O (R04001, EC 4.2.1.33). Catalysed by 3-isopropylmalate/(R)-2-methylmalate dehydratase small subunit: leuD.
3) (2R,3S)-3-Isopropylmalate => 4-Methyl-2-oxopentanoate. (2R,3S)-3-Isopropylmalate + NAD+ <=> (2S)-2-Isopropyl-3-oxosuccinate + NADH + H+ (R04426, EC 1.1.1.85). Catalysed by 3-isopropylmalate dehydrogenase: G7071_17935. Then: 4-Methyl-2-oxopentanoate + CO2 <=> (2S)-2-Isopropyl-3-oxosuccinate (R01652). Non-enzymatic.

Phenylalanine biosynthesis, chorismate => phenylpyruvate => phenylalanine (module M00024, partly present)
1) Chorismate <=> Prephenate (R01715, EC 5.4.99.5). Catalysed by chorismate mutase: aroH (G7071_14430).
2) Prephenate <=> Phenylpyruvate. Prephenate <=> Phenylpyruvate + H2O + CO2 (R01373, EC 4.2.1.51). Catalysed by prephenate dehydratase: G7071_04665.
3) Phenylpyruvate <=> L-Phenylalanine. L-Phenylalanine + 2-Oxoglutarate <=> Phenylpyruvate + L-Glutamate (R00694, EC 2.6.1.9). Catalysed by histidinol-phosphate aminotransferase: hisC, G7071_16620.

C10-C20 isoprenoid biosynthesis, bacteria (module M00364, partly present)
1) Dimethylallyl diphosphate + Isopentenyl diphosphate <=> Geranyl diphosphate. Dimethylallyl diphosphate + Isopentenyl diphosphate <=> Diphosphate + Geranyl diphosphate (R01658, EC 2.5.1.1). Catalysed by geranylgeranyl diphosphate synthase, type I: G7071_16855.
2) Geranyl diphosphate + Isopentenyl diphosphate <=> trans,trans-Farnesyl diphosphate. Geranyl diphosphate + Isopentenyl diphosphate <=> Diphosphate + trans,trans-Farnesyl diphosphate (R02003, EC 2.5.1.10). Catalysed by geranylgeranyl diphosphate synthase, type I: G7071_16855.
3) trans,trans-Farnesyl diphosphate + Isopentenyl diphosphate <=> Geranylgeranyl diphosphate. trans,trans-Farnesyl diphosphate + Isopentenyl diphosphate <=> Diphosphate + Geranylgeranyl diphosphate (R02061, EC 2.5.1.29). Catalysed by geranylgeranyl diphosphate synthase, type I: G7071_16855.

Pantothenate biosynthesis, valine/L-aspartate => pantothenate (module M00119, partly present)
1) L-Valine <=> 3-Methyl-2-oxobutanoic acid. Reaction R01214 (G7071_13375, G7071_17930), as in step 5 of module M00019.
2) 3-Methyl-2-oxobutanoic acid <=> 2-Dehydropantoate. Reaction R01226. No gene is listed for this step.
3) 2-Dehydropantoate <=> (R)-Pantoate. Reaction R02472. No gene is listed for this step.
4) New starting compound: L-Aspartate <=> beta-Alanine. L-Aspartate <=> beta-Alanine + CO2 (R00489, EC 4.1.1.11). Catalysed by aspartate 1-decarboxylase: G7071_02885.
5) (R)-Pantoate + beta-Alanine <=> Pantothenate. ATP + (R)-Pantoate + beta-Alanine <=> AMP + Diphosphate + Pantothenate (R02473, EC 6.3.2.1). Catalysed by pantoate--beta-alanine ligase: G7071_02890.

Trehalose biosynthesis, D-glucose-1P => trehalose (module M00565, partly present)
1) D-Glucose 1-phosphate <=> ADP-glucose. ATP + D-Glucose 1-phosphate <=> Diphosphate + ADP-glucose (R00948, EC 2.7.7.27). Catalysed by glucose-1-phosphate adenylyltransferase: G7071_17225.
2) ADP-glucose <=> Amylose. Reaction R02421. No gene is listed for this step.
3) Amylose <=> Starch (R02110, EC 2.4.1.18). Catalysed by 1,4-alpha-glucan branching enzyme: glgB (G7071_11405).
4) Starch <=> Maltodextrin. Starch + n H2O <=> (n+1) Maltodextrin (R11261, EC 3.2.1.68). Catalysed by isoamylase: glgX (G7071_04490), glgX (G7071_11440).
5) Maltodextrin <=> 1-alpha-D-[(1->4)-alpha-D-Glucosyl](n-1)-alpha-D-glucopyranoside. Reaction R01824. No gene is listed for this step.
6) 1-alpha-D-[(1->4)-alpha-D-Glucosyl](n-1)-alpha-D-glucopyranoside <=> alpha,alpha-Trehalose. Reaction R11256. No gene is listed for this step.

Further reactions
  Obtusifoliol <=> 4alpha-Methyl-5alpha-ergosta-8,14,24(28)-trien-3beta-ol. Obtusifoliol + 3 [Reduced NADPH---hemoprotein reductase] + 3 Oxygen <=> 4alpha-Methyl-5alpha-ergosta-8,14,24(28)-trien-3beta-ol + Formate + 3 [Oxidized NADPH---hemoprotein reductase] + 4 H2O (R05731, EC 1.14.14.154). Catalysed by sterol 14alpha-demethylase: G7071_10675.
  Lanosterol <=> 4,4-Dimethyl-5alpha-cholesta-8,14,24-trien-3beta-ol. Lanosterol + 3 [Reduced NADPH---hemoprotein reductase] + 3 Oxygen <=> 4,4-Dimethyl-5alpha-cholesta-8,14,24-trien-3beta-ol + Formate + 3 [Oxidized NADPH---hemoprotein reductase] + 4 H2O (R05640, EC 1.14.14.154). Catalysed by sterol 14alpha-demethylase: G7071_10675.
  OPC8-CoA <=> trans-2-Enoyl-OPC8-CoA. OPC8-CoA + FAD <=> trans-2-Enoyl-OPC8-CoA + FADH2 (R07888, EC 1.3.3.6). Catalysed by acyl-CoA oxidase: G7071_03010.
  3-Oxo-OPC8-CoA <=> OPC6-CoA. OPC6-CoA + Acetyl-CoA <=> CoA + 3-Oxo-OPC8-CoA (R07891, EC 2.3.1.16). Catalysed by acetyl-CoA acyltransferase: G7071_13960.
  OPC6-CoA <=> trans-2-Enoyl-OPC6-CoA. OPC6-CoA + FAD <=> trans-2-Enoyl-OPC6-CoA + FADH2 (R07892, EC 1.3.3.6). Catalysed by acyl-CoA oxidase: G7071_03010.
  3-Oxo-OPC6-CoA <=> OPC4-CoA. OPC4-CoA + Acetyl-CoA <=> CoA + 3-Oxo-OPC6-CoA (R07895, EC 2.3.1.16). Catalysed by acetyl-CoA acyltransferase: G7071_13960.
  OPC4-CoA <=> trans-2-Enoyl-OPC4-CoA. OPC4-CoA + FAD <=> trans-2-Enoyl-OPC4-CoA + FADH2 (R07896, EC 1.3.3.6). Catalysed by acyl-CoA oxidase: G7071_03010.
  3-Oxo-OPC4-CoA <=> (+)-7-Isojasmonic acid CoA. (+)-7-Isojasmonic acid CoA + Acetyl-CoA <=> CoA + 3-Oxo-OPC4-CoA (R07899, EC 2.3.1.16). Catalysed by acetyl-CoA acyltransferase: G7071_13960.
  Acetyl-CoA <=> Acetoacetyl-CoA. 2 Acetyl-CoA <=> CoA + Acetoacetyl-CoA (R00238, EC 2.3.1.16, 2.3.1.9). Catalysed by acetyl-CoA C-acetyltransferase: G7071_05825, G7071_11255, G7071_12395, G7071_12610, G7071_12850, G7071_12970, G7071_13990, G7071_15765, G7071_15775, G7071_15885, G7071_18475; acetyl-CoA acyltransferase: G7071_13960.
  Hydrogen peroxide <=> Oxygen. 2 Hydrogen peroxide <=> Oxygen + 2 H2O (R00009, EC 1.11.1.6). Catalysed by catalase: G7071_03350.
  Glycine <=> L-Serine. 5,10-Methylenetetrahydrofolate + Glycine + H2O <=> Tetrahydrofolate + L-Serine (R00945, EC 2.1.2.1). Catalysed by glycine hydroxymethyltransferase: G7071_13310.
  Glycine <=> Ammonia. Glycine + Tetrahydrofolate + NAD+ <=> 5,10-Methylenetetrahydrofolate + Ammonia + CO2 + NADH + H+ (R01221, EC 1.4.1.27). Catalysed by dihydrolipoyl dehydrogenase: lpdA (G7071_08975), lpdA (G7071_13085); glycine cleavage system H protein: gcvH (G7071_14580).
  2-Polyprenyl-6-hydroxyphenol <=> 2-Polyprenyl-6-methoxyphenol. 2-Polyprenyl-6-hydroxyphenol + S-Adenosyl-L-methionine <=> 2-Polyprenyl-6-methoxyphenol + S-Adenosyl-L-homocysteine (R08769, EC 2.1.1.222). Catalysed by 2-polyprenyl-6-hydroxyphenyl methylase / 3-demethylubiquinone-9 3-methyltransferase: ubiG (G7071_00760).
  2-Methoxy-6-all-trans-polyprenyl-1,4-benzoquinol <=> 5-Methoxy-2-methyl-3-(all-trans-polyprenyl)benzene-1,4-diol. S-Adenosyl-L-methionine + 2-Methoxy-6-all-trans-polyprenyl-1,4-benzoquinol <=> S-Adenosyl-L-homocysteine + 5-Methoxy-2-methyl-3-(all-trans-polyprenyl)benzene-1,4-diol (R09737, EC 2.1.1.201). Catalysed by demethylmenaquinone methyltransferase / 2-methoxy-6-polyprenyl-1,4-benzoquinol methylase: G7071_02590.
  3-Demethylubiquinol <=> Ubiquinol. S-Adenosyl-L-methionine + 3-Demethylubiquinol <=> S-Adenosyl-L-homocysteine + Ubiquinol (R12657, EC 2.1.1.64). Catalysed by 2-polyprenyl-6-hydroxyphenyl methylase / 3-demethylubiquinone-9 3-methyltransferase: ubiG.
  D-Fructose 6-phosphate <=> D-Mannose 6-phosphate. D-Mannose 6-phosphate <=> D-Fructose 6-phosphate (R00772, EC 5.3.1.8). Catalysed by mannose-6-phosphate isomerase: G7071_07300; mannose-1-phosphate guanylyltransferase / mannose-6-phosphate isomerase: G7071_01380.
  D-Mannose 6-phosphate <=> D-Mannose 1-phosphate (R01818, EC 5.4.2.8). Catalysed by phosphomannomutase: G7071_08900, G7071_09270.
  D-Mannose 1-phosphate <=> GDP-mannose. GTP + D-Mannose 1-phosphate <=> Diphosphate + GDP-mannose (R00885, EC 2.7.7.13). Catalysed by mannose-1-phosphate guanylyltransferase: G7071_09215; mannose-1-phosphate guanylyltransferase / mannose-6-phosphate isomerase: G7071_01380.
  Uroporphyrinogen III <=> Precorrin 2. 2 S-Adenosyl-L-methionine + Uroporphyrinogen III <=> 2 S-Adenosyl-L-homocysteine + Precorrin 2 (R03194, EC 2.1.1.107). Catalysed by uroporphyrinogen III methyltransferase / synthase: G7071_02700.
  Anthraniloyl-CoA <=> 2-Methylquinolin-4-ol. Anthraniloyl-CoA + 2 Malonyl-CoA <=> 2-Methylquinolin-4-ol + 3 CO2 + 3 CoA (R12049, EC 2.3.1.-). Catalysed by acyl carrier protein: G7071_12045.
  Indoleglycerol phosphate <=> Indole. Indoleglycerol phosphate <=> Indole + D-Glyceraldehyde 3-phosphate (R02340, EC 4.2.1.20). Catalysed by tryptophan synthase alpha chain: G7071_13410; tryptophan synthase beta chain: trpB.
  L-Methionine <=> S-Adenosyl-L-methionine. Orthophosphate + Diphosphate + S-Adenosyl-L-methionine <=> ATP + L-Methionine + H2O (R00177, EC 2.5.1.6). Catalysed by S-adenosylmethionine synthetase: G7071_14085.
  L-Tryptophan <=> Tryptamine. L-Tryptophan <=> Tryptamine + CO2 (R00685, EC 4.1.1.105, 4.1.1.28). Catalysed by aromatic-L-amino-acid/L-tryptophan decarboxylase: G7071_15170.
  Acetyl-CoA + Oxaloacetate <=> Citrate. Citrate + CoA <=> Acetyl-CoA + H2O + Oxaloacetate (R00351, EC 2.3.3.1). Catalysed by citrate synthase: G7071_02150, G7071_08255.
  (S)-Malate <=> Oxaloacetate. (S)-Malate + NAD+ <=> Oxaloacetate + NADH + H+ (R00342, EC 1.1.1.37). Catalysed by malate dehydrogenase: G7071_08720.
  Fe-coproporphyrin III <=> Heme. Fe-coproporphyrin III + 2 S-Adenosyl-L-methionine <=> Heme + 2 CO2 + 2 5'-Deoxyadenosine + 2 L-Methionine (R12002, EC 1.3.98.6). Catalysed by AdoMet-dependent heme synthase: G7071_10415.
  Fe-coproporphyrin III <=> Heme. Fe-coproporphyrin III + 2 Hydrogen peroxide <=> Heme + 2 CO2 + 4 H2O (R11522, EC 1.3.98.5). Catalysed by hydrogen peroxide-dependent heme synthase: G7071_01495.
  L-Arogenate <=> L-Phenylalanine. L-Arogenate <=> L-Phenylalanine + H2O + CO2 (R00691, EC 4.2.1.51). Catalysed by prephenate dehydratase: G7071_04665.
  O-Acetyl-L-serine + Hydrogen sulfide <=> L-Cysteine. O-Acetyl-L-serine + Hydrogen sulfide <=> L-Cysteine + Acetate (R00897, EC 2.5.1.47). Catalysed by cysteine synthase: G7071_06405.
  trans,trans-Farnesyl diphosphate <=> di-trans,poly-cis-Undecaprenyl diphosphate. trans,trans-Farnesyl diphosphate + 8 Isopentenyl diphosphate <=> di-trans,poly-cis-Undecaprenyl diphosphate + 8 Diphosphate (R06447, EC 2.5.1.31). Catalysed by undecaprenyl diphosphate synthase: G7071_11810.
  Lanosterol <=> 4,4-Dimethyl-5alpha-cholesta-8,14,24-trien-3beta-ol. Lanosterol + 6 Reduced ferredoxin + 6 H+ + 3 Oxygen <=> 4,4-Dimethyl-5alpha-cholesta-8,14,24-trien-3beta-ol + Formate + 6 Oxidized ferredoxin + 4 H2O (R12323, EC 1.14.15.36). Catalysed by sterol 14alpha-demethylase: G7071_10675.
  Ultra-long-chain mono-unsaturated trans-2-enoyl-[acyl-carrier protein] <=> Ultra-long-chain mono-unsaturated acyl-[acyl-carrier protein]. Ultra-long-chain mono-unsaturated acyl-[acyl-carrier protein] + NAD+ <=> Ultra-long-chain mono-unsaturated trans-2-enoyl-[acyl-carrier protein] + NADH + H+ (R13269, EC 1.3.1.118). Catalysed by meromycolic acid enoyl-[acyl-carrier protein] reductase: fabI (G7071_15280).
  Ultra-long-chain di-unsaturated trans-2-enoyl-[acyl-carrier protein] <=> Ultra-long-chain di-unsaturated acyl-[acyl-carrier protein]. Ultra-long-chain di-unsaturated acyl-[acyl-carrier protein] + NAD+ <=> Ultra-long-chain di-unsaturated trans-2-enoyl-[acyl-carrier protein] + NADH + H+ (R13273, EC 1.3.1.118). Catalysed by meromycolic acid enoyl-[acyl-carrier protein] reductase: fabI.
  Acetyl-CoA <=> Malonyl-CoA. ATP + Acetyl-CoA + HCO3- <=> ADP + Orthophosphate + Malonyl-CoA (R00742, EC 6.4.1.2). Catalysed by acetyl-CoA/propionyl-CoA/long-chain acyl-CoA carboxylase, biotin carboxylase, biotin carboxyl carrier protein: G7071_04820, G7071_09010; acetyl-CoA/propionyl-CoA carboxylase carboxyl transferase subunit: G7071_12035.
  Acetaldehyde <=> Acetate. Acetaldehyde + NAD+ + H2O <=> Acetate + NADH + H+ (R00710, EC 1.2.1.3). Catalysed by aldehyde dehydrogenase (NAD+): G7071_08885, G7071_10690.
  Acetate <=> Acetyl-CoA. ATP + Acetate + CoA <=> AMP + Diphosphate + Acetyl-CoA (R00235, EC 6.2.1.1). Catalysed by acetyl-CoA synthetase: acs (G7071_03585), G7071_11670.
  Propanoyl-CoA + Acetyl-CoA <=> 2-Methylacetoacetyl-CoA. Propanoyl-CoA + Acetyl-CoA <=> CoA + 2-Methylacetoacetyl-CoA (R00927, EC 2.3.1.16). Catalysed by acetyl-CoA acyltransferase: G7071_13960.
  Acetaldehyde <=> Acetate. Acetaldehyde + NADP+ + H2O <=> Acetate + NADPH + H+ (R00711, EC 1.2.1.-). Catalysed by aldehyde dehydrogenase: G7071_16465.
  Malonyl-CoA <=> Dodecanoyl-[acyl-carrier protein]. Malonyl-CoA + Acetyl-CoA <=> Dodecanoyl-[acyl-carrier protein] (R11671). Catalysed by 3-oxoacyl-[acyl-carrier protein] reductase: G7071_00170, G7071_13985, G7071_15285, G7071_15895.
  Pyruvate <=> Phosphoenolpyruvate. ATP + Pyruvate + H2O <=> AMP + Phosphoenolpyruvate + Orthophosphate (R00199, EC 2.7.9.2). Catalysed by pyruvate, water dikinase: G7071_16520.
  Pyruvate <=> Phosphoenolpyruvate. ATP + Pyruvate <=> ADP + Phosphoenolpyruvate (R00200, EC 2.7.1.40). Catalysed by pyruvate kinase: pyk (G7071_13435).
  Pyruvate <=> Acetyl-CoA. Pyruvate + CoA + NAD+ <=> Acetyl-CoA + CO2 + NADH + H+ (R00209, EC 1.2.1.104). Catalysed by dihydrolipoyl dehydrogenase: lpdA.
  Pyruvate <=> Acetyl-CoA. 2 Reduced ferredoxin + Acetyl-CoA + CO2 + 2 H+ <=> 2 Oxidized ferredoxin + Pyruvate + CoA (R01196, EC 1.2.7.1, 1.2.7.11). Catalysed by pyruvate ferredoxin oxidoreductase alpha subunit: porA (G7071_16500); pyruvate ferredoxin oxidoreductase beta subunit: G7071_16505; pyruvate ferredoxin oxidoreductase gamma subunit: G7071_16495; 2-oxoglutarate/2-oxoacid ferredoxin oxidoreductase subunit alpha: G7071_02475; 2-oxoglutarate/2-oxoacid ferredoxin oxidoreductase subunit beta: G7071_02480.
